Abiotrophia defectiva ATCC 49176 (cgj-tang/MAMBO_MCMC_run): Membrane Lipid Metabolism
Organism: Abiotrophia defectiva ATCC 49176
10 reactions and 5 genes.
The model file names no subsystems; reactions are grouped by the subsystem or pathway that their identifiers have in BiGG, VMH, KEGG or MetaCyc, so a group may be only a fragment of its pathway.

1. 3-hydroxyacyl-CoA dehydrogenase (acetoacetyl-CoA) (HACD1), EC 1.1.1.35
   Acetoacetyl-CoA + H+ + NADH ⇌ (S)-3-hydroxybutanoyl-CoA(4-) + NAD+  (cytosol)
   Genes: Unknown and 592010.4.peg.1370

2. 3-hydroxyacyl-CoA dehydrogenase (3-oxohexanoyl-CoA) (HACD2), EC 1.1.1.35
   3-Oxohexanoyl-CoA + H+ + NADH ⇌ (S)-3-Hydroxyhexanoyl-CoA + NAD+  (cytosol)
   Genes: Unknown and 592010.4.peg.1370

3. 3-hydroxyacyl-CoA dehydrogenase (3-oxooctanoyl-CoA) (HACD3), EC 1.1.1.35
   3-Oxooctanoyl-CoA + H+ + NADH ⇌ (S)-3-Hydroxyoctanoyl-CoA + NAD+  (cytosol)
   Genes: Unknown and 592010.4.peg.1370

4. 3-hydroxyacyl-CoA dehydrogenase (3-oxodecanoyl-CoA) (HACD4), EC 1.1.1.35
   3-Oxodecanoyl-CoA + H+ + NADH ⇌ (S)-3-Hydroxydecanoyl-CoA + NAD+  (cytosol)
   Genes: Unknown and 592010.4.peg.1370

5. 3-hydroxyacyl-CoA dehydrogenase (3-oxododecanoyl-CoA) (HACD5), EC 1.1.1.35
   3-Oxododecanoyl-CoA + H+ + NADH ⇌ (S)-3-Hydroxydodecanoyl-CoA + NAD+  (cytosol)
   Genes: Unknown and 592010.4.peg.1370

6. 3-hydroxyacyl-CoA dehydrogenase (3-oxotetradecanoyl-CoA) (HACD6), EC 1.1.1.35
   3-Oxotetradecanoyl-CoA + H+ + NADH ⇌ (S)-3-Hydroxytetradecanoyl-CoA + NAD+  (cytosol)
   Genes: Unknown and 592010.4.peg.1370

7. 3-hydroxyacyl-CoA dehydrogenase (3-oxohexadecanoyl-CoA) (HACD7), EC 1.1.1.35
   3-oxopalmitoyl-CoA(4-) + H+ + NADH ⇌ (S)-3-Hydroxyhexadecanoyl-CoA + NAD+  (cytosol)
   Genes: Unknown and 592010.4.peg.1370

8. Acetyl-CoA ACP transacylase (ACOATA), EC 2.3.1.38
   acyl carrier protein + Acetyl-CoA ⇌ Acetyl-ACP + CoA  (cytosol)
   Genes: 592010.4.peg.2652 and 592010.4.peg.2656

9. beta-ketoacyl-ACP synthase (KAS14), EC 2.3.1.41
   Acetyl-ACP + H+ + Malonyl-[acyl-carrier protein] → acyl carrier protein + Acetoacetyl-ACP + CO2  (cytosol)
   Genes: 592010.4.peg.2652 and 592010.4.peg.2656

10. Malonyl-CoA-ACP transacylase (MCOATA), EC 2.3.1.85
   acyl carrier protein + Malonyl-CoA ⇌ CoA + Malonyl-[acyl-carrier protein]  (cytosol)
   Genes: 592010.4.peg.2654